One subsystem of AGORA2 Staphylococcus aureus subsp aureus CIG1524, a genome-scale metabolic model of Staphylococcus aureus subsp aureus CIG1524, version 2.01: 22 reactions and 23 genes.

reaction | equation | compartment | EC | gene rule | PMID
aconitase (half-reaction A, Citrate hydro-lyase) | Citrate ⇌ cis-Aconitate + H2O | cytosol | 4.2.1.3 | DH38_RS12655 and unknown gene | -
aconitase (half-reaction B, Isocitrate hydro-lyase) | cis-Aconitate + H2O ⇌ Isocitrate | cytosol | 4.2.1.3 | DH38_RS12655 and unknown gene | -
isocitrate dehydrogenase NAD irreversible | Isocitrate + NAD+ → 2-Oxoglutarate + CO2 + NADH | cytosol | - | - | -
2-oxoglutarate synthase (rev) | CO2 + Reduced ferredoxin + Succinyl-CoA ⇌ 2-Oxoglutarate + CoA + Oxidized ferredoxin + H+ | cytosol | 1.2.7.3 | 931454.3.1678_14.peg or 931454.3.1679_15.peg | -
2-oxoglutarate dehydrogenase | 2-Oxoglutarate + H+ + Thiamine diphosphate → 3-Carboxy-1-hydroxypropyl-ThPP + CO2 | cytosol | 1.2.4.2 | 931454.3.1820_12.peg or 931454.3.1821_11.peg | -
3-Carboxy-1-hydroxypropyl-ThPP:lipoamide | 3-Carboxy-1-hydroxypropyl-ThPP + lipoamide ⇌ S-Succinyldihydrolipoamide + Thiamine diphosphate | cytosol | 1.2.4.2 | 931454.3.1820_12.peg or 931454.3.1821_11.peg | -
Isocitrate Dehydrogenase (NADP) | Isocitrate + NADP+ → 2-Oxoglutarate + CO2 + NADPH | cytosol | 1.1.1.42 | 931454.3.2085_7.peg | -
Oxaloacetate synthase, reversible | Citrate + CoA + H+ ⇌ Acetyl-CoA + H2O + Oxaloacetate | cytosol | 2.3.3.1, 2.3.3.3, 4.1.3.7 | 931454.3.2086.peg | -
Malate Dehydrogenase | L-malate + NAD+ ⇌ H+ + NADH + Oxaloacetate | cytosol | 1.1.1.299, 1.1.1.37 | 931454.3.416_38.peg or 931454.3.745_38.peg | -
phosphoenolpyruvate carboxykinase | ATP + Oxaloacetate → ADP + CO2 + Phosphoenolpyruvate | cytosol | 4.1.1.49 | 931454.3.2177_20.peg | -
succinate dehyrdogenase | FADH2 + Ubiquinone-8 ⇌ FAD + Ubiquinol-8 | cytosol | 1.3.99.1 | (DH38_RS11590 and DH38_RS11595) or DH38_RS11585 | -
fumarate reductase | Fumarate + Ubiquinol-8 → Ubiquinone-8 + Succinate | cytosol | 1.3.99.1 | - | -
succinate dehydrogenase | FAD + Succinate ⇌ FADH2 + Fumarate | cytosol | 1.3.5.2 | DH38_RS11595 and DH38_RS11585 and DH38_RS11590 | -
Fumarase | Fumarate + H2O ⇌ L-malate | cytosol | 4.2.1.2 | 931454.3.2226_36.peg | -
(S)-Malate:FAD oxidoreductase, irreversible | FAD + L-malate → FADH2 + Oxaloacetate | cytosol | - | DH38_RS05090 or DH38_RS06165 | -
Malate dehydrogenase (ubiquinone 8 as acceptor) | L-malate + Ubiquinone-8 → Oxaloacetate + Ubiquinol-8 | cytosol | 1.1.5.4 | 931454.3.197_40.peg | -
Malate dehydrogenase (menaquinone 8 as acceptor) | L-malate + Menaquinone 8 → Menaquinol 8 + Oxaloacetate | cytosol | 1.1.5.4 | 931454.3.197_40.peg | -
malic enzyme (NAD) | L-malate + NAD+ → CO2 + NADH + Pyruvate | cytosol | 1.1.1.38 | DH38_RS10245 | -
succinate dehydrogenase (irreversible) | Ubiquinone-8 + Succinate → Fumarate + Ubiquinol-8 | cytosol | 1.3.5.2 | 931454.3.1536_32.peg or 931454.3.1537_27.peg or 931454.3.1538_28.peg | -
succinate dehydrogenase (irreversible) (menaquinone8) | Menaquinone 8 + Succinate → Fumarate + Menaquinol 8 | cytosol | - | 931454.3.1536_32.peg or 931454.3.1537_27.peg or 931454.3.1538_28.peg | -
succinyl-CoA synthetase (ADP-forming) | ATP + CoA + Succinate ⇌ ADP + phosphate + Succinyl-CoA | cytosol | 6.2.1.5 | 931454.3.1634_21.peg or 931454.3.1635_20.peg | -
succinyl-CoA:enzyme N6-(dihydrolipoyl)lysine S-succinyltransferase, irreversible | dihydrolipoamide + Succinyl-CoA → S-Succinyldihydrolipoamide + CoA | cytosol | - | 931454.3.1820_12.peg or 931454.3.1821_11.peg | -

Subsystem: Citric acid cycle